A KEGG organism pathway
Organism: Helicobacter pylori Gambia94/24 (Prokaryotes > Bacteria > Campylobacterota > Helicobacter)
The steps and any description are KEGG's general ones. This genome's genes are matched to them by orthology.

[Reaction sequence 1 (genes listed for only part of it)]
Step 1: Pyruvate => (S)-2-Acetolactate. Reaction R00226. No gene is listed for this step.
Step 2: (S)-2-Acetolactate <=> 3-Hydroxy-3-methyl-2-oxobutanoic acid (R05071, EC 1.1.1.86). Catalysed by ketol-acid reductoisomerase: HPGAM_01835.
Step 3: 3-Hydroxy-3-methyl-2-oxobutanoic acid <=> (R)-2,3-Dihydroxy-3-methylbutanoate. (R)-2,3-Dihydroxy-3-methylbutanoate + NADP+ <=> 3-Hydroxy-3-methyl-2-oxobutanoic acid + NADPH + H+ (R04440, EC 1.1.1.86). Catalysed by ketol-acid reductoisomerase: HPGAM_01835.
* Alternative to steps 2-3: (S)-2-Acetolactate => (R)-2,3-Dihydroxy-3-methylbutanoate. (R)-2,3-Dihydroxy-3-methylbutanoate + NADP+ <=> (S)-2-Acetolactate + NADPH + H+ (R04439, EC 1.1.1.86). Catalysed by ketol-acid reductoisomerase: HPGAM_01835.
Step 4: (R)-2,3-Dihydroxy-3-methylbutanoate => 3-Methyl-2-oxobutanoic acid. Reaction R04441. No gene is listed for this step.
Step 5: 3-Methyl-2-oxobutanoic acid => L-Valine. L-Valine + 2-Oxoglutarate <=> 3-Methyl-2-oxobutanoic acid + L-Glutamate (R01214, EC 2.6.1.42). Catalysed by branched-chain amino acid aminotransferase: HPGAM_07725.
Step 6: New starting compound: 2-Oxobutanoate => (S)-2-Aceto-2-hydroxybutanoate. Reaction R08648. No gene is listed for this step.
Step 7: (S)-2-Aceto-2-hydroxybutanoate <=> (R)-3-Hydroxy-3-methyl-2-oxopentanoate (R05069, EC 1.1.1.86). Catalysed by ketol-acid reductoisomerase: HPGAM_01835.
Step 8: (R)-3-Hydroxy-3-methyl-2-oxopentanoate <=> (R)-2,3-Dihydroxy-3-methylpentanoate. (R)-2,3-Dihydroxy-3-methylpentanoate + NADP+ <=> (R)-3-Hydroxy-3-methyl-2-oxopentanoate + NADPH + H+ (R05068, EC 1.1.1.86). Catalysed by ketol-acid reductoisomerase: HPGAM_01835.
Step 9: (R)-2,3-Dihydroxy-3-methylpentanoate => (S)-3-Methyl-2-oxopentanoic acid. Reaction R05070. No gene is listed for this step.
Step 10: (S)-3-Methyl-2-oxopentanoic acid => L-Isoleucine. L-Isoleucine + 2-Oxoglutarate <=> (S)-3-Methyl-2-oxopentanoic acid + L-Glutamate (R02199, EC 2.6.1.42). Catalysed by branched-chain amino acid aminotransferase: HPGAM_07725.

[Further reactions]
* L-Leucine <=> 4-Methyl-2-oxopentanoate. L-Leucine + 2-Oxoglutarate <=> 4-Methyl-2-oxopentanoate + L-Glutamate (R01090, EC 2.6.1.42). Catalysed by branched-chain amino acid aminotransferase: HPGAM_07725.

This pathway is Valine, leucine and isoleucine biosynthesis - Helicobacter pylori Gambia94/24.
KEGG pathway heg00290
Class: Metabolism > Amino acid metabolism
